Glycine, serine, alanine, and threonine metabolism in Staphylococcus aureus subsp aureus CIGC348
Subsystem of AGORA2 Staphylococcus aureus subsp aureus CIGC348, a genome-scale metabolic model of Staphylococcus aureus subsp aureus CIGC348, version 2.01. It holds 22 reactions and 24 genes.

reaction | equation | compartment | EC | gene rule | PMID
aspartate kinase, irreversible | L-aspartate + ATP → 4-Phospho-L-aspartate + ADP | cytosol | - | 931458.3.2146.peg or 931458.3.2210.peg or 931458.3.2211.peg | -
aspartate-semialdehyde dehydrogenase | L-Aspartate 4-semialdehyde + NADP+ + phosphate ⇌ 4-Phospho-L-aspartate + H+ + NADPH | cytosol | 1.2.1.11 | 931458.3.2212_2.peg | -
choline dehydrogenase | Choline + NAD+ → betaine aldehyde + H+ + NADH | cytosol | 1.1.1.-, 1.1.1.1 | DH48_RS06565 | -
betaine-aldehyde dehydrogenase | betaine aldehyde + H2O + NAD+ → glycine betaine + 2 H+ + NADH | cytosol | 1.2.1.8 | DH48_RS06570 | -
betaine-aldehyde dehydrogenase | betaine aldehyde + H2O + NADP+ → glycine betaine + 2 H+ + NADPH | cytosol | 1.2.1.8 | DH48_RS06570 | -
glycerate dehydrogenase | H+ + 3-hydroxypyruvate + NADH ⇌ D-glycerate + NAD+ | cytosol | 1.1.1.29 | DH48_RS05085 or DH48_RS11975 | -
Glycerate dehydrogenase (NADP) | H+ + 3-hydroxypyruvate + NADPH ⇌ D-glycerate + NADP+ | cytosol | 1.1.1.79, 1.1.1.81 | DH48_RS05085 or DH48_RS11975 | -
homoserine dehydrogenase (NADH) | L-homoserine + NAD+ ⇌ L-Aspartate 4-semialdehyde + H+ + NADH | cytosol | 1.1.1.3 | 931458.3.2147.peg | -
homoserine dehydrogenase (NADPH) | L-homoserine + NADP+ ⇌ L-Aspartate 4-semialdehyde + H+ + NADPH | cytosol | 1.1.1.3 | 931458.3.2147.peg | -
homoserine kinase | ATP + L-homoserine → ADP + H+ + O-phosphonato-L-homoserine(2-) | cytosol | 2.7.1.39 | 931458.3.2149_6.peg | -
Threonine Synthase | H2O + O-phosphonato-L-homoserine(2-) → phosphate + L-threonine | cytosol | 4.2.3.1 | 931458.3.2148.peg | -
Threonine aldolase | L-threonine → Acetaldehyde + Glycine | cytosol | - | 931458.3.2134.peg | -
glycine-cleavage complex | Glycine + H+ + Lipoylprotein → S-Aminomethyldihydrolipoylprotein + CO2 | cytosol | 1.4.4.2 | DH48_RS16005 or DH48_RS16010 | -
glycine cleavage complex | S-Aminomethyldihydrolipoylprotein + 5,6,7,8-Tetrahydrofolate → Dihydrolipolprotein + 5,10-Methylenetetrahydrofolate + Ammonium | cytosol | 2.1.2.10 | DH48_RS16015 and DH48_RS11510 | -
glycine-cleavage complex | Dihydrolipolprotein + NAD+ → H+ + Lipoylprotein + NADH | cytosol | 1.8.1.4 | (unknown gene and DH48_RS11510) or (DH48_RS16010 and DH48_RS16005 and DH48_RS11510) | -
Glycine Hydroxymethyltransferase, Reversible | L-serine + 5,6,7,8-Tetrahydrofolate ⇌ Glycine + H2O + 5,10-Methylenetetrahydrofolate | cytosol | 2.1.2.1 | 931458.3.2673.peg | -
glycine C-acetyltransferase irreversible | Acetyl-CoA + Glycine → L-2-amino-3-oxobutanoic acid + CoA | cytosol | - | 931458.3.1125_4.peg | -
L-threonine dehydrogenase | NAD+ + L-threonine → L-2-amino-3-oxobutanoic acid + H+ + NADH | cytosol | 1.1.1.103 | 931458.3.1128.peg | -
L-Threonine Deaminase | L-threonine → 2-Oxobutanoate + Ammonium | cytosol | 4.3.1.19 | 931458.3.1740_3.peg or 931458.3.2255_2.peg | -
3-Phospho-D-glycerateNAD+ 2-oxidoreductase | 3-Phospho-D-glycerate + NAD+ ⇌ 3-phosphonatooxypyruvate(3-) + H+ + NADH | cytosol | 1.1.1.95 | DH48_RS16655 | -
Phosphoserine Transaminase | 3-phosphonatooxypyruvate(3-) + L-glutamate → 2-Oxoglutarate + O-Phospho-L-serine | cytosol | 2.6.1.52 | 931458.3.2491_3.peg | -
Phosphoserine Phosphatase (L-Serine) | H2O + O-Phospho-L-serine → phosphate + L-serine | cytosol | 3.1.3.3 | 931458.3.2493_4.peg | -

Genes: 931458.3.2212_2.peg, 931458.3.2146.peg, 931458.3.2210.peg, 931458.3.2211.peg, DH48_RS06570, DH48_RS06565, DH48_RS16005, DH48_RS16010, DH48_RS16015, DH48_RS11510, 931458.3.2673.peg, 931458.3.1125_4.peg, DH48_RS05085, DH48_RS11975, 931458.3.2147.peg, 931458.3.2149_6.peg, DH48_RS16655, 931458.3.2491_3.peg, 931458.3.2493_4.peg, 931458.3.2134.peg, 931458.3.1128.peg, 931458.3.1740_3.peg, 931458.3.2255_2.peg, 931458.3.2148.peg